Pathway: Metabolic pathways - Drosophila simulans (part 11 of 11)
KEGG pathway dsi01100
Organism: Drosophila simulans (Eukaryotes > Animals > Insects > Diptera)
Genes are placed on KEGG's reference pathway by orthology. The organism may not use every step.

Further reactions
  O-1-Alk-1-enyl-2-acyl-sn-glycero-3-phosphoethanolamine <=> 1-Alkyl-2-acylglycerophosphoethanolamine. 1-Alkyl-2-acylglycerophosphoethanolamine + 2 Ferrocytochrome b5 + Oxygen + 2 H+ <=> O-1-Alk-1-enyl-2-acyl-sn-glycero-3-phosphoethanolamine + 2 Ferricytochrome b5 + 2 H2O (R04571, EC 1.14.19.77). Catalysed by plasmanylethanolamine desaturase: Dsim_GD24246 (Dsimw501_GD24246).
  O-1-Alk-1-enyl-2-acyl-sn-glycero-3-phosphoethanolamine <=> 1-Alkenyl-2-acylglycerol. O-1-Alk-1-enyl-2-acyl-sn-glycero-3-phosphoethanolamine + CMP <=> 1-Alkenyl-2-acylglycerol + CDP-ethanolamine (R07384, EC 2.7.8.1). Catalysed by ethanolaminephosphotransferase: Dsim_GD22469, Dsim_GD24219.
  O-1-Alk-1-enyl-2-acyl-sn-glycero-3-phosphoethanolamine <=> 2-Acyl-1-(1-alkenyl)-sn-glycero-3-phosphate. O-1-Alk-1-enyl-2-acyl-sn-glycero-3-phosphoethanolamine + H2O <=> 2-Acyl-1-(1-alkenyl)-sn-glycero-3-phosphate + Ethanolamine (R07385, EC 3.1.4.4). Catalysed by phospholipase D1/2: Dsim_GD10404; phospholipase D3/4: Dsim_GD21647, Dsim_GD24305.
  Phosphatidylinositol-3,4,5-trisphosphate <=> 1-Phosphatidyl-D-myo-inositol 4,5-bisphosphate. Phosphatidylinositol-3,4,5-trisphosphate + H2O <=> 1-Phosphatidyl-D-myo-inositol 4,5-bisphosphate + Orthophosphate (R04513, EC 3.1.3.67). Catalysed by phosphatidylinositol-3,4,5-trisphosphate 3-phosphatase and dual-specificity protein phosphatase PTEN: Dsim_GD22287.
  Phosphatidylinositol-3,4,5-trisphosphate <=> 1-Phosphatidyl-D-myo-inositol 4,5-bisphosphate. ATP + 1-Phosphatidyl-D-myo-inositol 4,5-bisphosphate <=> ADP + Phosphatidylinositol-3,4,5-trisphosphate (R04545, EC 2.7.1.153). Catalysed by phosphatidylinositol-4,5-bisphosphate 3-kinase catalytic subunit alpha/beta/delta: Dsim_GD20048 (Dsimw501_GD20048).
  D-Galactosyl-N-acetyl-D-galactosaminyl-(N-acetylneuraminyl)-D-galactosyl-D-glucosylceramide <=> N-Acetyl-D-galactosaminyl-(N-acetylneuraminyl)-D-galactosyl-D-glucosylceramide. D-Galactosyl-N-acetyl-D-galactosaminyl-(N-acetylneuraminyl)-D-galactosyl-D-glucosylceramide + H2O <=> N-Acetyl-D-galactosaminyl-(N-acetylneuraminyl)-D-galactosyl-D-glucosylceramide + D-Galactose (R04633, EC 3.2.1.23). Catalysed by beta-galactosidase: Dsim_GD18795, Dsim_GD22613.
  N-Acetyl-D-galactosaminyl-(N-acetylneuraminyl)-D-galactosyl-D-glucosylceramide <=> GM3. N-Acetyl-D-galactosaminyl-(N-acetylneuraminyl)-D-galactosyl-D-glucosylceramide + H2O <=> GM3 + N-Acetyl-D-galactosamine (R04586, EC 3.2.1.52). Catalysed by hexosaminidase: Dsim_GD13835, Dsim_GD16914.
  5-Hydroxyindoleacetaldehyde <=> 5-Hydroxyindoleacetate. 5-Hydroxyindoleacetaldehyde + NAD+ + H2O <=> 5-Hydroxyindoleacetate + H+ + NADH (R04903, EC 1.2.1.3). Catalysed by aldehyde dehydrogenase (NAD+): Dsim_GD18107, Dsim_GD23600; aldehyde dehydrogenase family 7 member A1: Dsim_GD12292.
  5-Hydroxykynurenamine <=> 5-Hydroxykynurenine. 5-Hydroxykynurenamine + CO2 <=> 5-Hydroxykynurenine (R04909, EC 4.1.1.28). Catalysed by aromatic-L-amino-acid/L-tryptophan decarboxylase: Dsim_Ddc.
  Se-Methyl-L-selenocysteine <=> Methaneselenol. Se-Methyl-L-selenocysteine + H2O <=> Pyruvate + Ammonia + Methaneselenol (R09366, EC 4.4.1.1, 4.4.1.13). Catalysed by kynurenine---oxoglutarate transaminase / cysteine-S-conjugate beta-lyase / glutamine---phenylpyruvate transaminase: Dsim_GD20629; cystathionine gamma-lyase: Dsim_GD11400.
  L-Selenocystathionine <=> Selenohomocysteine. L-Selenocystathionine + H2O <=> Selenohomocysteine + Ammonia + Pyruvate (R04941, EC 4.4.1.13). Catalysed by kynurenine---oxoglutarate transaminase / cysteine-S-conjugate beta-lyase / glutamine---phenylpyruvate transaminase: Dsim_GD20629.
  L-Selenomethionine <=> Methaneselenol. L-Selenomethionine + H2O <=> Methaneselenol + Ammonia + 2-Oxobutanoate (R04770, EC 4.4.1.1). Catalysed by cystathionine gamma-lyase: Dsim_GD11400.
  L-Selenomethionine <=> Selenomethionyl-tRNA(Met). ATP + L-Selenomethionine + tRNA(Met) <=> AMP + Diphosphate + Selenomethionyl-tRNA(Met) (R04773, EC 6.1.1.10). Catalysed by methionyl-tRNA synthetase: Dsim_GD20436 (Dsimw501_GD20436), Dsim_GD25352 (Dsimw501_GD25352).
  D-Urobilinogen <=> Bilirubin beta-diglucuronide. Bilirubin beta-diglucuronide + 2 H2O + 3 Reduced acceptor <=> D-Urobilinogen + 2 D-Glucuronate + 3 Acceptor (R04979, EC 3.2.1.31). Catalysed by beta-glucuronidase: Dsim_GD25338, Dsim_GD28077.
  GA1 <=> GA2. GA1 + H2O <=> GA2 + D-Galactose (R05112, EC 3.2.1.23). Catalysed by beta-galactosidase: Dsim_GD18795, Dsim_GD22613.
  GA2 <=> Lactosylceramide. GA2 + H2O <=> Lactosylceramide + N-Acetyl-D-galactosamine (R03492, EC 3.2.1.52). Catalysed by hexosaminidase: Dsim_GD13835, Dsim_GD16914.
  trans-3-Chloroacrylic acid <=> trans-3-Chloroallyl aldehyde. trans-3-Chloroallyl aldehyde + H2O <=> trans-3-Chloroacrylic acid + 2 H+ (R05237, EC 1.2.1.3). Catalysed by aldehyde dehydrogenase (NAD+): Dsim_GD18107, Dsim_GD23600.
  trans-3-Chloroallyl aldehyde <=> trans-3-Chloro-2-propene-1-ol. trans-3-Chloro-2-propene-1-ol + NAD+ <=> trans-3-Chloroallyl aldehyde + NADH + H+ (R05233, EC 1.1.1.1). Catalysed by alcohol dehydrogenase: Dsim_Adh; S-(hydroxymethyl)glutathione dehydrogenase / alcohol dehydrogenase: Dsim_GD20694.
  cis-3-Chloroacrylic acid <=> cis-3-Chloroallyl aldehyde. cis-3-Chloroallyl aldehyde + H2O <=> cis-3-Chloroacrylic acid + 2 H+ (R05238, EC 1.2.1.3). Catalysed by aldehyde dehydrogenase (NAD+): Dsim_GD18107, Dsim_GD23600.
  cis-3-Chloroallyl aldehyde <=> cis-3-Chloro-2-propene-1-ol. cis-3-Chloro-2-propene-1-ol + NAD+ <=> cis-3-Chloroallyl aldehyde + NADH + H+ (R05234, EC 1.1.1.1). Catalysed by alcohol dehydrogenase: Dsim_Adh; S-(hydroxymethyl)glutathione dehydrogenase / alcohol dehydrogenase: Dsim_GD20694.
  Chloroacetic acid <=> Chloroacetaldehyde. Chloroacetaldehyde + NAD+ + H2O <=> Chloroacetic acid + NADH + H+ (R05286, EC 1.2.1.3). Catalysed by aldehyde dehydrogenase (NAD+): Dsim_GD18107, Dsim_GD23600.
  Reduced riboflavin <=> Riboflavin. Reduced riboflavin + NADP+ <=> Riboflavin + NADPH + H+ (R05707, EC 1.5.1.30). Catalysed by biliverdin reductase / flavin reductase: Dsim_GD20759.
  1-Phosphatidyl-1D-myo-inositol 3,5-bisphosphate <=> 1-Phosphatidyl-1D-myo-inositol 3-phosphate. ATP + 1-Phosphatidyl-1D-myo-inositol 3-phosphate <=> ADP + 1-Phosphatidyl-1D-myo-inositol 3,5-bisphosphate (R05802, EC 2.7.1.150). Catalysed by 1-phosphatidylinositol-3-phosphate 5-kinase: Dsim_GD25438 (Dsimw501_GD25438).
  Forssman antigen <=> Globoside. H2O + Forssman antigen <=> N-Acetyl-D-galactosamine + Globoside (R05966, EC 3.2.1.49). Catalysed by alpha-N-acetylgalactosaminidase: Dsim_GD22296 (Dsimw501_GD22296), Dsim_GD25544 (Dsimw501_GD25544).
  L-Allothreonine <=> Glycine. L-Allothreonine <=> Glycine + Acetaldehyde (R06171, EC 4.1.2.48). Catalysed by threonine aldolase: Dsim_GD18368.
  1-(1-Alkenyl)-sn-glycero-3-phosphoethanolamine <=> O-1-Alk-1-enyl-2-acyl-sn-glycero-3-phosphoethanolamine. O-1-Alk-1-enyl-2-acyl-sn-glycero-3-phosphoethanolamine + H2O <=> 1-(1-Alkenyl)-sn-glycero-3-phosphoethanolamine + Carboxylate (R07379, EC 3.1.1.4). Catalysed by secretory phospholipase A2: Dsim_kappaB-Ras, Dsim_GD10480, Dsim_GD14577, Dsim_GD17895, Dsim_GD24599, Dsim_GD24767; calcium-independent phospholipase A2: Dsim_GD12885.
  9-cis-Retinol <=> 9-cis-Retinal. 9-cis-Retinol + NADP+ <=> 9-cis-Retinal + NADPH + H+ (R08383, EC 1.1.1.-). Catalysed by dehydrogenase/reductase SDR family member 4: Dsim_GD28594; retinol dehydrogenase 12: Dsim_GD10498, Dsim_GD10500.
  N-Acetyl-D-galactosamine <=> N-Acetyl-alpha-D-galactosamine 1-phosphate. N-Acetyl-D-galactosamine + ATP <=> N-Acetyl-alpha-D-galactosamine 1-phosphate + ADP (R08967, EC 2.7.1.157). Catalysed by N-acetylgalactosamine kinase: Dsim_GD12949 (Dsimw501_GD12949).
  FADH2 <=> FAD. FAD + NADPH + H+ <=> FADH2 + NADP+ (R09520, EC 1.5.1.30). Catalysed by biliverdin reductase / flavin reductase: Dsim_GD20759.
  Phosphatidylinositol-3,4,5-trisphosphate <=> 1-Phosphatidyl-1D-myo-inositol 3,4-bisphosphate. Phosphatidylinositol-3,4,5-trisphosphate + H2O <=> 1-Phosphatidyl-1D-myo-inositol 3,4-bisphosphate + Orthophosphate (R09827, EC 3.1.3.36). Catalysed by inositol polyphosphate 5-phosphatase INPP5B/F: Dsim_GD27106; inositol polyphosphate 5-phosphatase INPP5E: Dsim_GD29624; synaptojanin: Dsim_GD28984.
  Leukotriene C4 <=> Leukotriene D4. Leukotriene C4 + H2O <=> Leukotriene D4 + L-Glutamate (R09875, EC 3.4.19.14). Catalysed by gamma-glutamyltranspeptidase / glutathione hydrolase / leukotriene-C4 hydrolase: Dsim_GD15947, Dsim_GD16490, Dsim_GD17313, Dsim_GD24475.
  2,3-Epoxymenaquinone <=> Menaquinol. 2,3-Epoxymenaquinone + Gla protein + H2O <=> Menaquinol + Gla protein precursor + CO2 + Oxygen (R09991, EC 4.1.1.90). Catalysed by vitamin K-dependent gamma-carboxylase: Dsim_GD13462.
  2,3-Epoxymenaquinone <=> Menaquinone. 2,3-Epoxymenaquinone + Dithiothreitol <=> Menaquinone + Oxidized dithiothreitol + H2O (R09992, EC 1.17.4.4). Catalysed by vitamin-K-epoxide reductase (warfarin-sensitive): Dsim_GD11216.
  Very-long-chain (3R)-3-hydroxyacyl-CoA <=> Very-long-chain 3-oxoacyl-CoA. Very-long-chain (3R)-3-hydroxyacyl-CoA + NADP+ <=> Very-long-chain 3-oxoacyl-CoA + NADPH + H+ (R10826, EC 1.1.1.330). Catalysed by 17beta-estradiol 17-dehydrogenase / very-long-chain 3-oxoacyl-CoA reductase: Dsim_GD16868, Dsim_GD21890, Dsim_GD21891, Dsim_GD29058.
  Very-long-chain (3R)-3-hydroxyacyl-CoA <=> Very-long-chain trans-2,3-dehydroacyl-CoA. Very-long-chain (3R)-3-hydroxyacyl-CoA <=> Very-long-chain trans-2,3-dehydroacyl-CoA + H2O (R10827, EC 4.2.1.134). Catalysed by very-long-chain (3R)-3-hydroxyacyl-CoA dehydratase: Dsim_GD22057 (Dsimw501_GD22057), Dsim_GD22144 (Dsimw501_GD22144).
  1-Phosphatidyl-1D-myo-inositol 3,5-bisphosphate <=> 1-Phosphatidyl-1D-myo-inositol 5-phosphate. 1-Phosphatidyl-1D-myo-inositol 3,5-bisphosphate + H2O <=> 1-Phosphatidyl-1D-myo-inositol 5-phosphate + Orthophosphate (R10928, EC 3.1.3.95). Catalysed by myotubularin-related protein 1/2: Dsim_GD22607 (Dsimw501_GD22607); myotubularin-related protein 3/4: Dsim_GD17273 (Dsimw501_GD17273); myotubularin-related protein 6/7/8: Dsim_GD25052 (Dsimw501_GD25052); myotubularin-related protein 14: Dsim_GD25480 (Dsimw501_GD25480).
  1-Phosphatidyl-1D-myo-inositol 5-phosphate <=> 1-Phosphatidyl-D-myo-inositol 4,5-bisphosphate. ATP + 1-Phosphatidyl-1D-myo-inositol 5-phosphate <=> ADP + 1-Phosphatidyl-D-myo-inositol 4,5-bisphosphate (R05803, EC 2.7.1.149). Catalysed by 1-phosphatidylinositol-5-phosphate 4-kinase: Dsim_GD24357 (Dsimw501_GD24357).
  (S)-2-Aminobutanoate <=> 2-Oxobutanoate. (S)-2-Aminobutanoate + 2-Oxoglutarate <=> 2-Oxobutanoate + L-Glutamate (R10991, EC 2.6.1.42). Catalysed by branched-chain amino acid aminotransferase: Dsim_GD17125.
  (S)-2-Aminobutanoate <=> 2-Oxobutanoate. L-Alanine + 2-Oxobutanoate <=> Pyruvate + (S)-2-Aminobutanoate (R10992, EC 2.6.1.44). Catalysed by alanine-glyoxylate transaminase / (R)-3-amino-2-methylpropionate-pyruvate transaminase: Dsim_GD12056.
  (S)-2-Aminobutanoate <=> gamma-L-Glutamyl-L-2-aminobutyrate. ATP + L-Glutamate + (S)-2-Aminobutanoate <=> ADP + Orthophosphate + gamma-L-Glutamyl-L-2-aminobutyrate (R10993, EC 6.3.2.2). Catalysed by glutamate---cysteine ligase catalytic subunit: Dsim_GD16129; glutamate---cysteine ligase regulatory subunit: Dsim_GD18440.
  gamma-L-Glutamyl-L-2-aminobutyrate <=> Ophthalmate. ATP + gamma-L-Glutamyl-L-2-aminobutyrate + Glycine <=> ADP + Orthophosphate + Ophthalmate (R10994, EC 6.3.2.3). Catalysed by glutathione synthase: Dsim_GD17374.
  1-Phosphatidyl-1D-myo-inositol 3,5-bisphosphate <=> 1-Phosphatidyl-1D-myo-inositol 3-phosphate. 1-Phosphatidyl-1D-myo-inositol 3,5-bisphosphate + H2O <=> 1-Phosphatidyl-1D-myo-inositol 3-phosphate + Orthophosphate (R12124, EC 3.1.3.-). Catalysed by phosphatidylinositol 3,5-bisphosphate 5-phosphatase: Dsim_GD23291 (Dsimw501_GD23291).
  Polyprenol <=> Dolichol. Dolichol + NADP+ <=> Polyprenol + NADPH + H+ (R12299, EC 1.3.1.94). Catalysed by 3-oxo-5-alpha-steroid 4-dehydrogenase 3 / polyprenol reductase: Dsim_GD23520.
  Dolichol <=> Dolichyl phosphate. CTP + Dolichol <=> CDP + Dolichyl phosphate (R01018, EC 2.7.1.108). Catalysed by dolichol kinase: Dsim_GD25530 (Dsimw501_GD25530).
  Dolichal <=> ditrans,polycis-Polyprenal. Dolichal + NADP+ <=> ditrans,polycis-Polyprenal + NADPH + H+ (R13444, EC 1.3.1.94). Catalysed by 3-oxo-5-alpha-steroid 4-dehydrogenase 3 / polyprenol reductase: Dsim_GD23520.
  C22972 <=> C22966 + Hexadecanoic acid. C22972 + H2O <=> C22966 + Hexadecanoic acid (R12687, EC 3.-.-.-). Catalysed by GPI inositol-deacylase: Dsim_GD16243.
  C22966 <=> C22967. C22966 + H2O <=> C22967 + Unsaturated fatty acid (R13395, EC 3.1.1.-). Catalysed by post-GPI attachment to proteins factor 3: Dsim_GD10418.
  Acyl-[acyl-carrier protein] + Malonyl-[acyl-carrier protein] <=> 3-Oxoacyl-[acyl-carrier protein] + CO2 + Acyl-carrier protein (R02768, EC 2.3.1.179). Catalysed by 3-oxoacyl-[acyl-carrier-protein] synthase II: Dsim_GD19804.

Other genes on the map
  Dsim_GD22901 (Dsimw501_GD22901): uncharacterized protein [K00411; EC 7.1.1.8]
  CYTB: cytochrome b [K00412]
  Dsim_GD13884 (Dsimw501_GD13884): uncharacterized protein [K00413]
  Dsim_GD17917 (Dsimw501_GD17917): uncharacterized protein [K00413]
  Dsim_GD14647 (Dsimw501_GD14647): uncharacterized protein [K00415]
  Dsim_GD11930 (Dsimw501_GD11930): uncharacterized protein [K00416]
  Dsim_GD26856 (Dsimw501_GD26856): uncharacterized protein [K00416]
  Dsim_GD28438 (Dsimw501_GD28438): uncharacterized protein [K00416]
  Dsim_GD28467 (Dsimw501_GD28467): uncharacterized protein [K00416]
  Dsim_GD29042 (Dsimw501_GD29042): uncharacterized protein [K00416]
  Dsim_GD29550 (Dsimw501_GD29550): uncharacterized protein [K00416]
  Dsim_GD17271 (Dsimw501_GD17271): uncharacterized protein [K00417]
  Dsim_GD21370 (Dsimw501_GD21370): uncharacterized protein [K00417]
  Dsim_GD14709 (Dsimw501_GD14709): uncharacterized protein, isoform A [K00418]
  Dsim_GD25813 (Dsimw501_GD25813): uncharacterized protein [K00419]
  Dsim_GD25464 (Dsimw501_GD25464): uncharacterized protein [K00420]
  Dsim_GD28053 (Dsimw501_GD28053): uncharacterized protein [K00420]
  Dsim_DesatF (Dsimw501_GD14271): desaturase F [K00507; EC 1.14.19.1]
  Dsim_GD17212 (Dsimw501_GD17212): uncharacterized protein, isoform A [K00507; EC 1.14.19.1]
  Dsim_GD17223 (Dsimw501_GD17223): uncharacterized protein [K00507; EC 1.14.19.1]
  Dsim_GD17234 (Dsimw501_GD17234): uncharacterized protein [K00507; EC 1.14.19.1]
  Dsim_Desat2 (Dsimw501_GD18836): desaturase 2, isoform A [K00507; EC 1.14.19.1]
  Dsim_Desat1 (Dsimw501_GD18837): desaturase 1, isoform A [K00507; EC 1.14.19.1]
  Dsim_GD18893 (Dsimw501_GD18893): uncharacterized protein [K00507; EC 1.14.19.1]
  Dsim_GD10315 (Dsimw501_GD10315): uncharacterized protein, isoform B [K01793; EC 5.1.3.17]
  ATP8: ATP synthase F0 subunit 8 [K02125]
  ATP6: ATP synthase F0 subunit 6 [K02126]
  Dsim_GD14214 (Dsimw501_GD14214): uncharacterized protein [K02127]
  Dsim_GD16524 (Dsimw501_GD16524): uncharacterized protein, isoform B [K02128]
  Dsim_GD18958 (Dsimw501_GD18958): uncharacterized protein, isoform B [K02129]
  Dsim_GD24937 (Dsimw501_GD24937): uncharacterized protein [K02130]
  Dsim_GD18388 (Dsimw501_GD18388): uncharacterized protein, isoform A [K02131]
  Dsim_GD11704 (Dsimw501_GD11704): uncharacterized protein [K02132]
  Dsim_ATPsyn-beta (Dsimw501_GD24417): ATPsyn-beta [K02133; EC 7.1.2.2]
  Dsim_GD27295 (Dsimw501_GD27295): uncharacterized protein [K02133; EC 7.1.2.2]
  Dsim_GD24697 (Dsimw501_GD24697): uncharacterized protein [K02134]
  Dsim_GD18671 (Dsimw501_GD18671): uncharacterized protein [K02135]
  Dsim_GD24676 (Dsimw501_GD24676): uncharacterized protein, isoform A [K02135]
  Dsim_GD17673 (Dsimw501_GD17673): uncharacterized protein [K02136]
  Dsim_GD19002 (Dsimw501_GD19002): uncharacterized protein [K02137]
  Dsim_GD19270 (Dsimw501_GD19270): uncharacterized protein, isoform B [K02138]
  Dsim_GD22207 (Dsimw501_GD22207): uncharacterized protein [K02140]
  Dsim_GD23483 (Dsimw501_GD23483): uncharacterized protein [K02140]
  Dsim_GD21903 (Dsimw501_GD21903): uncharacterized protein, isoform D [K02144]
  Dsim_Vha68-1 (Dsimw501_GD22093): Vha68-1, isoform B [K02145; EC 7.1.2.2]
  Dsim_GD23860 (Dsimw501_GD23860): uncharacterized protein [K02145; EC 7.1.2.2]
  Dsim_GD23861 (Dsimw501_GD23861): uncharacterized protein [K02145; EC 7.1.2.2]
  Dsim_GD16660 (Dsimw501_GD16660): uncharacterized protein [K02146]
  Dsim_GD18401 (Dsimw501_GD18401): uncharacterized protein [K02146]
  Dsim_GD20555 (Dsimw501_GD20555): uncharacterized protein [K02147]
  Dsim_GD25545 (Dsimw501_GD25545): uncharacterized protein, isoform A [K02148]
  Dsim_GD10848 (Dsimw501_GD10848): uncharacterized protein [K02149]
  Dsim_GD11125 (Dsimw501_GD11125): uncharacterized protein [K02149]
  Dsim_GD27626 (Dsimw501_GD27626): uncharacterized protein [K02149]
  Dsim_GD19797 (Dsimw501_GD19797): uncharacterized protein [K02150]
  Dsim_GD15910 (Dsimw501_GD15910): uncharacterized protein [K02151]
  Dsim_GD19837 (Dsimw501_GD19837): uncharacterized protein [K02151]
  Dsim_GD25605 (Dsimw501_GD25605): uncharacterized protein [K02151]
  Dsim_GD20107 (Dsimw501_GD20107): uncharacterized protein [K02152]
  Dsim_GD13283 (Dsimw501_GD13283): uncharacterized protein [K02153]
  Dsim_GD14971 (Dsimw501_GD14971): uncharacterized protein [K02153]
  Dsim_GD19123 (Dsimw501_GD19123): uncharacterized protein [K02153]
  Dsim_GD27332 (Dsimw501_GD27332): uncharacterized protein, isoform A [K02153]
  Dsim_GD20170 (Dsimw501_GD20170): uncharacterized protein, isoform B [K02154]
  Dsim_GD20171 (Dsimw501_GD20171): uncharacterized protein, isoform C [K02154]
  Dsim_GD21418 (Dsimw501_GD21418): uncharacterized protein, isoform L [K02154]
  Dsim_GD23787 (Dsimw501_GD23787): uncharacterized protein [K02154]
  Dsim_GD25346 (Dsimw501_GD25346): uncharacterized protein [K02154]
  Dsim_GD10321 (Dsimw501_GD10321): uncharacterized protein, isoform A [K02155]
  Dsim_GD14307 (Dsimw501_GD14307): uncharacterized protein [K02155]
  Dsim_GD14308 (Dsimw501_GD14308): uncharacterized protein [K02155]
  Dsim_GD22230 (Dsimw501_GD22230): uncharacterized protein [K02155]
  Dsim_GD25509 (Dsimw501_GD25509): uncharacterized protein [K02155]
  COX1: cytochrome c oxidase subunit I [K02256; EC 7.1.1.9]
  Dsim_GD23348 (Dsimw501_GD23348): uncharacterized protein [K02258]
  Dsim_GD15822 (Dsimw501_GD15822): uncharacterized protein [K02260]
  COX2: cytochrome c oxidase subunit II [K02261]
  COX3: cytochrome c oxidase subunit III [K02262]
  Dsim_GD10371 (Dsimw501_GD10371): uncharacterized protein [K02263]
  Dsim_CoIV (Dsimw501_GD24236): cytochrome c oxidase subunit IV, isoform A [K02263]
  Dsim_CoVa (Dsimw501_GD18785): CoVa [K02264]
  Dsim_GD23418 (Dsimw501_GD23418): uncharacterized protein [K02265]
  Dsim_CoVb (Dsimw501_GD23419): cytochrome c oxidase subunit Vb [K02265]
  Dsim_GD11145 (Dsimw501_GD11145): uncharacterized protein, isoform A [K02266]
  Dsim_CoVIa (Dsimw501_GD12318): cytochrome c oxidase subunit VIa, isoform A [K02266]
  Dsim_GD15452 (Dsimw501_GD15452): uncharacterized protein [K02266]
  Dsim_CoVIb (Dsimw501_GD15565): cytochrome c oxidase subunit VIb, isoform C [K02267]
  Dsim_GD22629 (Dsimw501_GD22629): uncharacterized protein [K02268]
  Dsim_GD27165 (Dsimw501_GD27165): uncharacterized protein, isoform A [K02268]
  Dsim_CoVIIa (Dsimw501_GD18537): cytochrome c oxidase subunit VIIa [K02270]
  Dsim_GD20874 (Dsimw501_GD20874): uncharacterized protein [K02270]
  Dsim_GD22869 (Dsimw501_GD22869): uncharacterized protein, isoform A [K02270]
  Dsim_CoVIIc (Dsimw501_GD10709): cytochrome c oxidase subunit VIIc, isoform B [K02272]
  Dsim_GD29346 (Dsimw501_GD29346): uncharacterized protein [K02272]
  Dsim_CoVIII (Dsimw501_GD12109): cytochrome c oxidase subunit VIII [K02273]
  Dsim_GD23349 (Dsimw501_GD23349): uncharacterized protein, isoform E [K02564; EC 3.5.99.6]
  Dsim_GD13961 (Dsimw501_GD13961): uncharacterized protein, isoform B [K02577; EC 3.5.1.-, 2.8.2.8]
  Dsim_GD14665 (Dsimw501_GD14665): uncharacterized protein [K03372; EC 2.3.1.-]
  Dsim_GD20390 (Dsimw501_GD20390): uncharacterized protein [K03661]
  Dsim_GD20392 (Dsimw501_GD20392): uncharacterized protein [K03661]
  Dsim_GD10644 (Dsimw501_GD10644): uncharacterized protein [K03662]
  Dsim_GD17444 (Dsimw501_GD17444): uncharacterized protein [K03937]
  Dsim_GD23004 (Dsimw501_GD23004): uncharacterized protein, isoform A [K03938]
  Dsim_GD22662 (Dsimw501_GD22662): uncharacterized protein [K03939]
  Dsim_GD29026 (Dsimw501_GD29026): uncharacterized protein, isoform B [K03945]
  Dsim_GD23289 (Dsimw501_GD23289): uncharacterized protein [K03946]
  Dsim_GD15069 (Dsimw501_GD15069): uncharacterized protein [K03948]
  Dsim_GD26782 (Dsimw501_GD26782): uncharacterized protein [K03948]
  Dsim_GD12852 (Dsimw501_GD12852): uncharacterized protein [K03949]
  Dsim_GD15256 (Dsimw501_GD15256): uncharacterized protein [K03950]
  Dsim_GD15035 (Dsimw501_GD15035): uncharacterized protein [K03951]
  Dsim_GD16591 (Dsimw501_GD16591): uncharacterized protein [K03951]
  Dsim_GD11890 (Dsimw501_GD11890): uncharacterized protein, isoform A [K03952]
  Dsim_GD14892 (Dsimw501_GD14892): uncharacterized protein [K03953]
  Dsim_GD20916 (Dsimw501_GD20916): uncharacterized protein, isoform A [K03954]
  Dsim_GD13611 (Dsimw501_GD13611): uncharacterized protein, isoform B [K03955]
  Dsim_GD11557 (Dsimw501_GD11557): uncharacterized protein [K03956]
  Dsim_GD26913 (Dsimw501_GD26913): uncharacterized protein, isoform A [K03957]
  Dsim_GD26928 (Dsimw501_GD26928): uncharacterized protein [K03958]
  Dsim_GD27058 (Dsimw501_GD27058): uncharacterized protein [K03958]
  Dsim_GD28357 (Dsimw501_GD28357): uncharacterized protein [K03958]
  Dsim_GD29034 (Dsimw501_GD29034): uncharacterized protein [K03958]
  Dsim_GD28425 (Dsimw501_GD28425): uncharacterized protein, isoform A [K03959]
  Dsim_GD11075 (Dsimw501_GD11075): uncharacterized protein [K03960]
  Dsim_GD12746 (Dsimw501_GD12746): uncharacterized protein [K03961]
  Dsim_GD21943 (Dsimw501_GD21943): uncharacterized protein [K03962]
  Dsim_GD17187 (Dsimw501_GD17187): uncharacterized protein [K03963]
  Dsim_GD16186 (Dsimw501_GD16186): uncharacterized protein [K03964]
  Dsim_GD22067 (Dsimw501_GD22067): uncharacterized protein [K03965]
  Dsim_GD23234 (Dsimw501_GD23234): uncharacterized protein [K03966]
  Dsim_GD22775 (Dsimw501_GD22775): uncharacterized protein [K03968]
  Dsim_GD16225 (Dsimw501_GD16225): uncharacterized protein [K05289]
  Dsim_GD16397 (Dsimw501_GD16397): uncharacterized protein [K05290]
  Dsim_GD18252 (Dsimw501_GD18252): uncharacterized protein, isoform A [K05291]
  Dsim_GD16119 (Dsimw501_GD16119): uncharacterized protein [K05292]
  Dsim_GD23551 (Dsimw501_GD23551): uncharacterized protein [K05293]
  Dsim_GD24072 (Dsimw501_GD24072): uncharacterized protein [K08738]
  Dsim_GD24074 (Dsimw501_GD24074): uncharacterized protein [K08738]
  Dsim_GD19265 (Dsimw501_GD19265): uncharacterized protein [K11351]
  Dsim_GD22820 (Dsimw501_GD22820): uncharacterized protein [K11352]
  Dsim_GD24589 (Dsimw501_GD24589): uncharacterized protein [K11353]
  Dsim_GD13187 (Dsimw501_GD13187): uncharacterized protein [K14939]
  Dsim_GD27133 (Dsimw501_GD27133): uncharacterized protein [K14939]
  Dsim_GD27210 (Dsimw501_GD27210): uncharacterized protein [K14939]
  Dsim_GD28921 (Dsimw501_GD28921): uncharacterized protein [K14939]
  Dsim_GD28450 (Dsimw501_GD28450): uncharacterized protein, isoform A [K19029; EC 2.7.1.105, 3.1.3.46]
  Dsim_GD10312 (Dsimw501_GD10312): uncharacterized protein, isoform C [K22329; EC 4.1.1.25]
  Dsim_GD10313 (Dsimw501_GD10313): uncharacterized protein [K22329; EC 4.1.1.25]

Modules complete in this genome
  Serine biosynthesis, glycerate-3P => serine (M00020)
  GABA (gamma-Aminobutyrate) shunt (M00027)
  C10-C20 isoprenoid biosynthesis, non-plant eukaryotes (M00367)
  Methionine degradation (M00035)
  Ubiquinone biosynthesis, eukaryotes, 4-hydroxybenzoate + polyprenyl-PP => ubiquinone (M00128)
  Pyrimidine degradation, uracil => beta-alanine, thymine => 3-aminoisobutanoate (M00046)
  De novo purine biosynthesis, PRPP + glutamine => IMP (M00048)
  Adenine ribonucleotide biosynthesis, IMP => ADP,ATP (M00049)
  Guanine ribonucleotide biosynthesis, IMP => GDP,GTP (M00050)
  Pyrimidine ribonucleotide biosynthesis, UMP => UDP/UTP,CDP/CTP (M00052)
  Inositol phosphate metabolism, PI=> PIP2 => Ins(1,4,5)P3 => Ins(1,3,4,5)P4 (M00130)
  Inositol phosphate metabolism, Ins(1,3,4,5)P4 => Ins(1,3,4)P3 => myo-inositol (M00131)
  Polyamine biosynthesis, arginine => ornithine => putrescine (M00134)
  Deoxyribonucleotide biosynthesis, ADP/GDP/CDP/UDP => dATP/dGTP/dCTP/dUTP (M00053)
  Methionine salvage pathway (M00034)
  Leucine degradation, leucine => acetoacetate + acetyl-CoA (M00036)
  beta-Oxidation, acyl-CoA synthesis (M00086)
  C1-unit interconversion, eukaryotes (M00141)
  NADH:ubiquinone oxidoreductase, mitochondria (M00142)
  N-glycan precursor biosynthesis (M00055)
  Glycosaminoglycan biosynthesis, linkage tetrasaccharide (M00057)
  Glycosaminoglycan biosynthesis, chondroitin sulfate backbone (M00058)
  Glycosaminoglycan biosynthesis, heparan sulfate backbone (M00059)
  Cysteine biosynthesis, homocysteine + serine => cysteine (M00338)
  Tyrosine degradation, tyrosine => homogentisate (M00044)
  NADH dehydrogenase (ubiquinone) Fe-S protein/flavoprotein complex, mitochondria (M00143)
  Succinate dehydrogenase (ubiquinone) (M00148)
  Citrate cycle, first carbon oxidation, oxaloacetate => 2-oxoglutarate (M00010)
  Citrate cycle, second carbon oxidation, 2-oxoglutarate => oxaloacetate (M00011)
  Glycolysis, core module involving three-carbon compounds (M00002)
  Gluconeogenesis, oxaloacetate => fructose-6P (M00003)
  Pentose phosphate pathway (Pentose phosphate cycle) (M00004)
  PRPP biosynthesis, ribose-5P => PRPP (M00005)
  Pentose phosphate pathway, oxidative phase, glucose-6P => ribulose-5P (M00006)
  Glycolysis (Embden-Meyerhof pathway), glucose => pyruvate (M00001)
  Glutathione biosynthesis, glutamate => glutathione (M00118)
  Fatty acid elongation in endoplasmic reticulum (M00415)
  Pentose phosphate pathway, non-oxidative phase, fructose-6P => ribose-5P (M00007)
  Citrate cycle (TCA cycle, Krebs cycle) (M00009)
  Malonate semialdehyde pathway, propanoyl-CoA => acetyl-CoA (M00013)
  Glucuronate pathway (uronate pathway) (M00014)
  Proline biosynthesis, glutamate => proline (M00015)
  Coenzyme A biosynthesis, pantothenate => CoA (M00120)
  C5 isoprenoid biosynthesis, mevalonate pathway (M00095)
  Acylglycerol degradation (M00098)
  Sphingosine biosynthesis (M00099)
  Sphingosine degradation (M00100)
  Cytochrome bc1 complex respiratory unit (M00151)
  Cytochrome c oxidase (M00154)
  UDP-Glc biosynthesis, Glc => UDP-Glc (M00549)
  Glycine cleavage system (M00621)
  N-glycosylation by oligosaccharyltransferase (M00072)
  N-glycan precursor trimming (M00073)
  F-type ATPase, eukaryotes (M00158)
  V-type ATPase, eukaryotes (M00160)
  Fatty acid biosynthesis, initiation (M00082)
  Fatty acid biosynthesis, elongation (M00083)
  Pyruvate oxidation, pyruvate => acetyl-CoA (M00307)
  Fatty acid elongation in mitochondria (M00085)
  beta-Oxidation (M00087)
  Triacylglycerol biosynthesis (M00089)
  Phosphatidylethanolamine (PE) biosynthesis, ethanolamine => PE (M00092)
  Ceramide biosynthesis (M00094)
  beta-Oxidation, peroxisome, VLCFA (M00861)
  Heme biosynthesis, animals and fungi, glycine => heme (M00868)
  Tetrahydrobiopterin biosynthesis, GTP => BH4 (M00842)
  Glycogen degradation, glycogen => glucose-6P (M00855)
  Glycogen biosynthesis, glucose-1P => glycogen/starch (M00854)
  Lipoic acid biosynthesis, eukaryotes, octanoyl-ACP => dihydrolipoyl-H (M00882)
  Lipoic acid biosynthesis, animals and bacteria, octanoyl-ACP => dihydrolipoyl-H => dihydrolipoyl-E2 (M00883)
  Molybdenum cofactor biosynthesis, GTP => molybdenum cofactor (M00880)
  UDP-GlcNAc biosynthesis, eukaryotes, Fru-6P => UDP-GlcNAc (M00892)
  Pyrimidine deoxyribonucleotide biosynthesis, UDP => dTTP (M00938)
  Proline degradation, proline => glutamate (M00970)
  Proline metabolism (M00972)
  Guanine ribonucleotide degradation, GMP => Urate (M00959)
  Adenine ribonucleotide degradation, AMP => Urate (M00958)
  GDP-L-Fuc biosynthesis, GDP-Man => GDP-L-Fuc (M01016)
  GPI-anchor remodeling (M00983)
  Molting hormone biosynthesis, insects, 2,22,25-trideoxyecdysone => ecdysone => 20-hydroxyecdysone (M01013)
  UDP-GlcNAc biosynthesis, GlcNAc => UDP-GlcNAc (M01003)
  GDP-Man biosynthesis, Man => GDP-Man (M01015)
  GDP-Man biosynthesis, Fru-6P => GDP-Man (M01000)

Related pathways
  Glycolysis / Gluconeogenesis; Citrate cycle (TCA cycle); Pentose phosphate pathway; Pentose and glucuronate interconversions; Fructose and mannose metabolism; Galactose metabolism; Ascorbate and aldarate metabolism; Fatty acid biosynthesis; Fatty acid elongation; Fatty acid degradation; Steroid biosynthesis; Ubiquinone and other terpenoid-quinone biosynthesis; Oxidative phosphorylation; Arginine biosynthesis; Purine metabolism; Caffeine metabolism; Pyrimidine metabolism; Alanine, aspartate and glutamate metabolism; Glycine, serine and threonine metabolism; Cysteine and methionine metabolism; Valine, leucine and isoleucine degradation; Valine, leucine and isoleucine biosynthesis; Lysine degradation; Arginine and proline metabolism; Histidine metabolism; Tyrosine metabolism; Phenylalanine metabolism; Tryptophan metabolism; Phenylalanine, tyrosine and tryptophan biosynthesis; beta-Alanine metabolism; Taurine and hypotaurine metabolism; Phosphonate and phosphinate metabolism; Selenocompound metabolism; D-Amino acid metabolism; Glutathione metabolism; Starch and sucrose metabolism; N-Glycan biosynthesis; Other glycan degradation; Mucin type O-glycan biosynthesis; Various types of N-glycan biosynthesis; Other types of O-glycan biosynthesis; Mannose type O-glycan biosynthesis; Amino sugar and nucleotide sugar metabolism; Glycosaminoglycan degradation; Glycosaminoglycan biosynthesis - chondroitin sulfate / dermatan sulfate; Glycosaminoglycan biosynthesis - heparan sulfate / heparin; Biosynthesis of various nucleotide sugars; Glycerolipid metabolism; Inositol phosphate metabolism; Glycosylphosphatidylinositol (GPI)-anchor biosynthesis; Glycerophospholipid metabolism; Ether lipid metabolism; Arachidonic acid metabolism; alpha-Linolenic acid metabolism; Sphingolipid metabolism; Glycosphingolipid biosynthesis - lacto and neolacto series; Glycosphingolipid biosynthesis - globo and isoglobo series; Glycosphingolipid biosynthesis - ganglio series; Pyruvate metabolism; Glyoxylate and dicarboxylate metabolism; Propanoate metabolism; Butanoate metabolism; One carbon pool by folate; Thiamine metabolism; Riboflavin metabolism; Vitamin B6 metabolism; Nicotinate and nicotinamide metabolism; Pantothenate and CoA biosynthesis; Biotin metabolism; Lipoic acid metabolism; Folate biosynthesis; Retinol metabolism; Porphyrin metabolism; Terpenoid backbone biosynthesis; Nitrogen metabolism; Sulfur metabolism; Metabolism of xenobiotics by cytochrome P450; Insect hormone biosynthesis; Drug metabolism - cytochrome P450; Drug metabolism - other enzymes; Biosynthesis of unsaturated fatty acids
